One subsystem of Path2Models BMID000000140214, a genome-scale metabolic model of Sulfurihydrogenibium azorense (strain Az-Fu1 / DSM 15241 / OCM 825): 6 reactions.
The model assigns no subsystems; reactions are grouped by the KEGG pathway of their KEGG reaction, so a group may be only a fragment of its pathway. Arrows are two-way because the pipeline did not curate directions.

1. 4,5:9,10-diseco-3-hydroxy-5,9,17-trioxoandrosta-1(10),2-diene-4-oate hydrolase ( (2Z,4Z)-2-hydroxyhexa-2,4-dienoate-forming), EC 3.7.1.17
   H2O + 3-Hydroxy-5,9,17-trioxo-4,5:9,10-disecoandrosta-1(10),2-dien-4-oate ⇌ H(+) + 2-Hydroxy-cis-hex-2,4-dienoate + 9,17-dioxo-1,2,3,4,10,19-hexanorandrostan-5-oate  (intracellular)

2. 3,4-Dihydroxy-9,10-secoandrosta-1,3,5(10)-triene-9,17-dione:oxygen 4,5-oxidoreductase (decyclizing), EC 1.13.11.25
   H(+) + 3-Hydroxy-5,9,17-trioxo-4,5:9,10-disecoandrosta-1(10),2-dien-4-oate ⇌ 3,4-dihydroxy-9,10-secoandrosta-1,3,5(10)-triene-9,17-dione + dioxygen  (intracellular)

3. 3-hydroxy-9,10-secoandrosta-1,3,5(10)-triene-9,17-dione,FMNH2:oxygen oxidoreductase, EC 1.14.14.12
   H(+) + H2O + 3,4-dihydroxy-9,10-secoandrosta-1,3,5(10)-triene-9,17-dione + flavin mononucleotide ⇌ FMNH2 + dioxygen + 3-hydroxy-9,10-secoandrosta-1,3,5(10)-triene-9,17-dione  (intracellular)

4. R09885
   3-hydroxy-9,10-secoandrosta-1,3,5(10)-triene-9,17-dione ⇌ 9alpha-hydroxyandrosta-1,4-diene-3,17-dione  (intracellular)

5. androsta-1,4-diene-3,17-dione,NADH:oxygen oxidoreductase (9alpha-hydroxylating), EC 1.14.13.142
   H2O + 9alpha-hydroxyandrosta-1,4-diene-3,17-dione + NAD(+) ⇌ H(+) + NADH(2-) + androsta-1,4-diene-3,17-dione + dioxygen  (intracellular)

6. androstenedione:acceptor Delta1-oxidoreductase, EC 1.3.99.4
   androstenedione + an oxidized electron acceptor ⇌ AH2 + androsta-1,4-diene-3,17-dione  (intracellular)

Subsystem: Steroid degradation